One subsystem of AGORA2 Staphylococcus aureus subsp aureus 118, a genome-scale metabolic model of Staphylococcus aureus subsp aureus 118, version 2.01: 11 reactions and 11 genes.

- N6-(1,2-Dicarboxyethyl)-AMP <-> AMP + Fumarate in the cytosol. adenylsuccinate lyase (EC 4.3.2.2), encoded by OOI_RS0110460. Rhea 16856; KEGG R01083; MetaNetX MNXR95493.
- (S)-2-[5-Amino-1-(5-phospho-D-ribosyl)imidazole-4-carboxamido]succinate <-> 5-Amino-1-(5-Phospho-D-ribosyl)imidazole-4-carboxamide + Fumarate in the cytosol. adenylosuccinate lyase (EC 4.3.2.2), encoded by OOI_RS0110460. MetaNetX MNXR95494.
- 10-Formyltetrahydrofolate + 5-Amino-1-(5-Phospho-D-ribosyl)imidazole-4-carboxamide <-> 5-Formamido-1-(5-phospho-D-ribosyl)imidazole-4-carboxamide + 5,6,7,8-Tetrahydrofolate in the cytosol. Phosphoribosylaminoimidazolecarboxamide Formyltransferase (EC 2.1.2.3), encoded by 1144271.3.625_12.peg. Rhea 22195; KEGG R04560; MetaNetX MNXR95639.
- H2O + IMP <-> 5-Formamido-1-(5-phospho-D-ribosyl)imidazole-4-carboxamide in the cytosol. IMP Cyclohydrolase (EC 2.1.2.3, 3.5.4.10), encoded by 1144271.3.625_12.peg. Rhea 18448; KEGG R01127; MetaNetX MNXR100783.
- L-glutamine + H2O + 5-Phospho-alpha-D-ribose 1-diphosphate -> L-glutamate + Diphosphate + 5-Phospho-beta-D-ribosylamine in the cytosol. Glutamine Phosphoribosyldiphosphate Amidotransferase (EC 2.4.2.14), encoded by 1144271.3.622.peg. Rhea 14908; KEGG R01072; MetaNetX MNXR100287.
- ATP + Glycine + 5-Phospho-beta-D-ribosylamine -> ADP + N1-(5-Phospho-D-ribosyl)glycinamide + H+ + phosphate in the cytosol. phosphoribosylglycinamide synthetase (EC 6.3.4.13), encoded by 1144271.3.626.peg. MetaNetX MNXR69784.
- 10-Formyltetrahydrofolate + N1-(5-Phospho-D-ribosyl)glycinamide -> N2-Formyl-N1-(5-phospho-D-ribosyl)glycinamide + H+ + 5,6,7,8-Tetrahydrofolate in the cytosol. phosphoribosylglycinamide formyltransferase, irreversible (EC 2.1.2.2), encoded by 1144271.3.624_3.peg. MetaNetX MNXR2551.
- ATP + N2-Formyl-N1-(5-phospho-D-ribosyl)glycinamide + L-glutamine + H2O -> ADP + 2-(Formamido)-N1-(5-phospho-D-ribosyl)acetamidine + L-glutamate + H+ + phosphate in the cytosol. Phosphoribosylformylglycinamidine Synthase (EC 6.3.5.3), encoded by 1144271.3.619_7.peg or 1144271.3.620_6.peg or 1144271.3.621_5.peg. MetaNetX MNXR103165.
- ATP + 2-(Formamido)-N1-(5-phospho-D-ribosyl)acetamidine -> ADP + 5-amino-1-(5-phospho-D-ribosyl)imidazole + 2 H+ + phosphate in the cytosol. phosphoribosylaminoimidazole synthase (EC 6.3.3.1), encoded by 1144271.3.623_8.peg. MetaNetX MNXR103157.
- 5-amino-1-(5-phospho-D-ribosyl)imidazole + ATP + Bicarbonate -> 5-amino-1-(5-phospho-D-ribosyl)imidazole-4-carboxylate + ADP + H+ + phosphate in the cytosol. Phosphoribosylaminoimidazole carboxylase (EC 4.1.1.21), encoded by 1144271.3.617_15.peg. MetaNetX MNXR79878.
- 5-amino-1-(5-phospho-D-ribosyl)imidazole-4-carboxylate + L-aspartate + ATP -> (S)-2-[5-Amino-1-(5-phospho-D-ribosyl)imidazole-4-carboxamido]succinate + ADP + H+ + phosphate in the cytosol. phosphoribosylaminoimidazolesuccinocarboxamide synthase (EC 6.3.2.6), encoded by 1144271.3.618_10.peg. MetaNetX MNXR103158.

Subsystem: Purine synthesis